One subsystem of 412418.11 (emmamglass/PATHGENN), a genome-scale metabolic model of Borrelia recurrentis A1: 4 reactions and 3 genes.
The model file names no subsystems; reactions are grouped by the subsystem or pathway that their identifiers have in BiGG, VMH, KEGG or MetaCyc, so a group may be only a fragment of its pathway.
Gene identifiers with a prefix, such as hht:F506_08165, appear to be sequence matches in KEGG and can belong to other species.

1. GLUN, EC 3.5.1.2, 3.5.1.38, 6.3.5.4
   H2O + L-Glutamine -> NH3 + L-Glutamate  (cytosol)
   Genes: haxi:HAALTHF_04080n or hht:F506_08165

2. ASNN, EC 3.5.1.1, 3.5.1.38
   L-Asparagine + H2O -> NH3 + L-Aspartate  (cytosol)
   Genes: hht:F506_08165

3. 2-Oxosuccinamate amidohydrolase, EC 3.5.1.-, 3.5.1.3
   2-Oxosuccinamate + H2O <-> Oxaloacetate + NH3  (cytosol)
   Genes: hgn:E6W36_08880

4. 2-Oxoglutaramate amidohydrolase, EC 3.5.1.-, 3.5.1.111, 3.5.1.3
   2-Oxoglutaramate + H2O <-> 2-Oxoglutarate + NH3  (cytosol)
   Genes: hgn:E6W36_08880

Genes: haxi:HAALTHF_04080n, hht:F506_08165, hgn:E6W36_08880

Subsystem: Alanine, aspartate and glutamate metabolism